Cardiolipin Biosynthesis CL(15:0/i-18:0/19:0/a-21:0) (SMP0223348)

Organism: Homo sapiens
Category: Metabolite Pathway / Metabolic

Description
Cardiolipin (CL) is an important component of the inner mitochondrial membrane where it constitutes about 20% of the total lipid composition. It is essential for the optimal function of numerous enzymes that are involved in mitochondrial energy metabolism (Wikipedia). Cardiolipin biosynthesis occurs mainly in the mitochondria, but there also exists an alternative synthesis route for CDP-diacylglycerol that takes place in the endoplasmic reticulum. This second route may supplement this pathway. All membrane-localized enzymes are coloured dark green in the image. First, dihydroxyacetone phosphate (or glycerone phosphate) from glycolysis is used by the cytosolic enzyme glycerol-3-phosphate dehydrogenase [NAD(+)] to synthesize sn-glycerol 3-phosphate. Second, the mitochondrial outer membrane enzyme glycerol-3-phosphate acyltransferase esterifies an acyl-group to the sn-1 position of sn-glycerol 3-phosphate to form 1-acyl-sn-glycerol 3-phosphate (lysophosphatidic acid or LPA). Third, the enzyme 1-acyl-sn-glycerol-3-phosphate acyltransferase converts LPA into phosphatidic acid (PA or 1,2-diacyl-sn-glycerol 3-phosphate) by esterifying an acyl-group to the sn-2 position of the glycerol backbone. PA is then transferred to the inner mitochondrial membrane to continue cardiolipin synthesis. Fourth, magnesium-dependent phosphatidate cytidylyltransferase catalyzes the conversion of PA into CDP-diacylglycerol. Fifth, CDP-diacylglycerol--glycerol-3-phosphate 3-phosphatidyltransferase synthesizes phosphatidylglycerophosphate (PGP). Sixth, phosphatidylglycerophosphatase and protein-tyrosine phosphatase dephosphorylates PGP to form phosphatidylglycerol (PG). Last, cardiolipin synthase catalyzes the synthesis of cardiolipin by transferring a phosphatidyl group from a second CDP-diacylglycerol to PG. It requires a divalent metal cation cofactor.

Reactions among these elements
1. Dihydroxyacetone phosphate + NADH => Glycerol 3-phosphate + NAD; catalyst: Glycerol-3-phosphate dehydrogenase [NAD(+)], cytoplasmic (GPD1)
2. CDP-DG(15:0/15:0) + Glycerol 3-phosphate => PGP(15:0/15:0) + Cytidine monophosphate; catalyst: CDP-diacylglycerol--glycerol-3-phosphate 3-phosphatidyltransferase, mitochondrial

Proteins
Glycerol-3-phosphate dehydrogenase [NAD(+)], cytoplasmic (GPD1, P21695); 1-Acyl-sn-glycerol-3-phosphate acyltransferase epsilon (AGPAT5, Q9NUQ2); Phosphatidate cytidylyltransferase 2 (CDS2, O95674); CDP-diacylglycerol--glycerol-3-phosphate 3-phosphatidyltransferase, mitochondrial (PGS1, Q32NB8); Phosphatidylglycerophosphatase and protein-tyrosine phosphatase 1 (PTPMT1, Q8WUK0); Cardiolipin synthase (CRLS1, Q9UJA2); Glycerol-3-phosphate acyltransferase

Genes in the diagram
GPAM

Metabolites
CDP-DG(15:0/15:0); Coenzyme A; Cytidine monophosphate; Cytidine triphosphate; Dihydroxyacetone phosphate; Glycerol 3-phosphate; Hydrogen Ion; LysoPA(15:0/0:0); NAD; NADH; Oleoyl-CoA; PA(15:0/15:0); PG(16:0/16:0); PGP(15:0/15:0); Phosphate; Pyrophosphate; Tetradecanoyl-CoA ; Water

References
PMID 16678169, PMID 21173190, PMID 22409430, PMID 18238778, PMID 16460752, PMID 24549054, PMID 7772607, PMID 14702039, PMID 17974005